One subsystem of KBase model GCF_000284115.1, a genome-scale metabolic model of Phycisphaera mikurensis NBRC 102666: 8 reactions and 13 genes.
The model file names no subsystems; reactions are grouped by the subsystem or pathway that their identifiers have in BiGG, VMH, KEGG or MetaCyc, so a group may be only a fragment of its pathway.

reaction | equation | compartment | EC | gene rule | PMID
ATP:D-tagatose-6-phosphate 1-phosphotransferase | ATP + D-Tagatose 6-phosphate <=> ADP + H+ + D-Tagatose 1,6-biphosphate | cytosol | 2.7.1.11, 2.7.1.144, 2.7.1.56 | PSMK_RS15250 | -
UDPglucose 4-epimerase | UDP-glucose <=> UDP-galactose | cytosol | 5.1.3.2 | PSMK_RS09035 and PSMK_RS12980 and PSMK_RS01905 and PSMK_RS01290 and PSMK_RS05070 and PSMK_RS07915 and PSMK_RS00065 and PSMK_RS08090 | -
a-galactosidase (stachyose) | H2O + Stachyose => Galactose + Melitose | cytosol | 3.2.1.22 | PSMK_RS00945 | -
melibiose galactohydrolase | H2O + Melibiose <=> D-Glucose + Galactose | cytosol | 3.2.1.22 | PSMK_RS00945 | -
ATP:D-galactose 1-phosphotransferase | ATP + Galactose <=> ADP + H+ + D-Galactose 1-phosphate | cytosol | 2.7.1.6 | PSMK_RS08210 | -
Raffinose galactohydrolase | H2O + Melitose => Sucrose + Galactose | cytosol | 3.2.1.22 | PSMK_RS00945 | -
Raffinose fructohydrolase | H2O + Melitose => D-Fructose + Melibiose | cytosol | 3.2.1.26 | PSMK_RS04460 and PSMK_RS11650 | -
rxn03838 | H2O + Manninotriose => Galactose + Melibiose | cytosol | 3.2.1.22 | PSMK_RS00945 | -

Genes: PSMK_RS15250, PSMK_RS09035, PSMK_RS12980, PSMK_RS01905, PSMK_RS01290, PSMK_RS05070, PSMK_RS07915, PSMK_RS00065, PSMK_RS08090, PSMK_RS00945, PSMK_RS04460, PSMK_RS11650, PSMK_RS08210

Subsystem: Galactose metabolism